Organism: Saccharomyces cerevisiae S288C
Source: YMDB

Proteins
Probable 1-acyl-sn-glycerol-3-phosphate acyltransferase (SLC1, YDL052C, P33333); Glycerol-3-phosphate O-acyltransferase 1 (GPT1, YBL011W, P32784); Glycerol-3-phosphate O-acyltransferase 2 (GPT2, YKR067W, P36148); Lysophospholipid acyltransferase (ALE1, YOR175C, Q08548); CDP-diacylglycerol--glycerol-3-phosphate 3-phosphatidyltransferase (PGS1, YCL004W, P25578); Phosphatidate cytidylyltransferase (CDS1, YBR029C, P38221); Cardiolipin synthase (CRD1, YDL142C, Q07560); Lipase 5 (TGL5, YOR081C, Q12043); Lipase 4 (TGL4, YKR089C, P36165); Phosphatidylglycerophosphatase GEP4, mitochondrial (GEP4, YHR100C, P38812); Taz1p (N1NWI7); Cld1p (N1P9W4); Mitochondrial distribution and morphology protein 35 (MDM35, YKL053C-A, O60200); Mitochondrial distribution and morphology protein 10 (MDM10, YAL010C, P18409); Maintenance of mitochondrial morphology protein 1 (MMM1, YLL006W, P41800); Mitochondrial distribution and morphology protein 34 (MDM34, YGL219C, P53083); Phosphatidate cytidylyltransferase, mitochondrial (TAM41, YGR046W, P53230); Protein UPS1, mitochondrial (UPS1, YLR193C, Q05776); Lysophosphatidic acid:oleoyl-CoA acyltransferase 1 (LOA1, YPR139C, Q06508); Mitochondrial distribution and morphology protein 12 (MDM12, YOL009C, Q92328)

Metabolites
Coenzyme A; Glycerol 3-phosphate; Pyrophosphate; LPA(16:0/0:0); Cytidine triphosphate; Palmityl-CoA; Dihydroxyacetone phosphate; Cytidine monophosphate; NADPH; NADP; hexadec-2-enoyl-CoA; palmitoyl-CoA; hydron; water; phosphate; PA(16:0/16:1(9Z)); CL(10:0/10:0/24:1(11Z)/26:1(9Z)); 1-MLCL(0:0/16:0/16:0/16:0); 2-MLCL(16:0/16:0/16:0/0:0); CDP-DG(10:0/10:0); CDP-DG(24:1(11Z)/26:1(9Z)); PA(10:0/10:0); Glycerone phosphate; PG(10:0/10:0); PGP(10:0/10:0)

Reactions of these enzymes among the pathway's metabolites
1. PA(10:0/10:0) + Hydrogen Ion + Cytidine triphosphate => Pyrophosphate + CDP-DG(10:0/10:0); enzyme: Phosphatidate cytidylyltransferase (CDS1), Phosphatidate cytidylyltransferase, mitochondrial (TAM41)
2. CDP-DG(10:0/10:0) + Glycerol 3-phosphate => PGP(10:0/10:0) + hydron + Cytidine monophosphate; enzyme: CDP-diacylglycerol--glycerol-3-phosphate 3-phosphatidyltransferase (PGS1)
3. PGP(10:0/10:0) + water => phosphate + PG(10:0/10:0); enzyme: Phosphatidylglycerophosphatase GEP4, mitochondrial (GEP4)
4. PG(10:0/10:0) + CDP-DG(24:1(11Z)/26:1(9Z)) => Cytidine monophosphate + Hydrogen Ion + CL(10:0/10:0/24:1(11Z)/26:1(9Z)); enzyme: Cardiolipin synthase (CRD1)
5. CL(10:0/10:0/24:1(11Z)/26:1(9Z)) => 1-MLCL(0:0/16:0/16:0/16:0); enzyme: Cld1p (N1P9W4)
6. 2-MLCL(16:0/16:0/16:0/0:0) => CL(10:0/10:0/24:1(11Z)/26:1(9Z)); enzyme: Taz1p (N1NWI7)

Pathway: Cardiolipin Biosynthesis CL(10:0/10:0/24:1(11Z)/26:1(9Z)) (PW003717)